# Vancomycin resistance - Paenibacillus sp. JNUCC32
KEGG pathway pajn01502
Organism: Paenibacillus sp. JNUCC32 (Prokaryotes > Bacteria > Bacilli > Paenibacillus)
Genes are placed on KEGG's reference pathway by orthology. The organism may not use every step.
Only part of this genome's gene assignments is listed here.
Class: Human Diseases > Drug resistance: antimicrobial

Vancomycin (VCM) is a glycopeptide antibiotic agent that inhibits the synthesis of peptidolgycan in the production of bacterial cell walls. It is active in most Gram-positive bacteria and acts by binding to the D-Ala-D-Ala C-terminus of pentapeptide, thus blocking the addition of subunits to the peptidoglycan backbone. The resistance to VCM was first described among enterococci in the late 1980s in Europe. Subsequently, vancomycin-resistant enteococci (VRE) have been observed in many countries. The genes encoding resistance are carried on plasmids that can tranfer themselves from cell to cell and on tranponsons that can jump from plamids to the chromosome. Up to now, at least six resistance operon types are characterized, namely VanA, VanB, VanC, VanD, VanE and VanG. The VanA and VanB operons are detected on plasmids or in the chromosome, whereas the rest are found in the chromosome. In addition, Streptomyces, which is non-pathogenic, non-glycopeptide-producing actinomycete, also shows high-level resistance to VCM. In Streptomyces, novel genes (vanK and vanJ) are characterized with no counterparts found in the resistance clusters of pathogenic bacteria. The expression of vancomycin resistance pathway is induced by the VanS-VanR two component system, and D-Ala-D-Lac or D-Ala-D-Ser dipsipeptides are formed in place of D-Ala-D-Ala dipeptide. Thus, VCM cannot bind to pentadepsipeptide[D-Lac] or pentadepsipeptide[D-Ser]. The D-Ala-D-Lac variation shows high levels of resistance to VCM, especially in VanA type, wheras the D-Ala-D-Ser variation shows low levels of resistance. The modified pepidoglycan can interact with cross-linking enzymes (PBPs), thus cell wall is successfully formed.

[Genes]
alr (JNUCC32_30655): alanine racemase [K01775; EC 5.1.1.1]
murG (JNUCC32_16285): UDP-N-acetylglucosamine--N-acetylmuramyl-(pentapeptide) pyrophosphoryl-undecaprenol N-acetylglucosamine transferase [K02563; EC 2.4.1.227]
